One subsystem of Opitutus_sp_GAS368 (AuReMe/HoloInteract), a genome-scale metabolic model of Opitutus sp. GAS368: 3 reactions and 10 genes.

- a 2,3,4-saturated fatty acyl-[acp] + a malonyl-[acp] + H+ → a 3-oxoacyl-[acp] + CO2 + a soluble [acyl-carrier protein] in the cytosol. beta-ketoacyl-ACP synthase II, encoded by (BLU29_RS10965) or (BLU29_RS16210) or (BLU29_RS11270) or (BLU29_RS16240) or (BLU29_RS09765) or (BLU29_RS15600) or (BLU29_RS12935).
- a 3-oxoacyl-[acp] + NADPH + H+ → a (3R)-3-hydroxyacyl-[acyl-carrier protein] + NADP+ in the cytosol. 3-ketoacyl-ACP reductase, encoded by (BLU29_RS12925) or (BLU29_RS12210).
- a (3R)-3-hydroxyacyl-[acyl-carrier protein] → a trans-2-enoyl-[acyl-carrier protein] + H2O in the cytosol. bifunctional UDP-3-O-[3-hydroxymyristoyl] N-acetylglucosamine deacetylase/3-hydroxyacyl-ACP dehydratase, encoded by BLU29_RS01440.

Subsystem: fatty acid elongation -- saturated